# Oxidative Phosphorylation (SMP0423735)

Organism: Oxalobacter formigenes OXCC13
Category: Metabolite Pathway / Metabolic
Propagated by homology from SMP0000936

## Summary
The process of oxidative phosphorylation involves multiple interactions of ubiquinone with succinic acid, resulting in a fumaric acid and ubiquinol. Ubiquinone interacts with succinic acid through a succinate:quinone oxidoreductase resulting in a fumaric acid an ubiquinol. This enzyme has various cofactors, ferroheme b, 2FE-2S, FAD, and 3Fe-4S iron-sulfur cluster. Then 2 ubiquinol interact with oxygen and 4 hydrogen ion through a cytochrome bd-I terminal oxidase resulting in a 4 hydrogen ion transferred into the periplasmic space, 2 water returned into the cytoplasm and 2 ubiquinone, which stay in the inner membrane. The ubiquinone interacts with succinic acid through a succinate:quinone oxidoreductase resulting in a fumaric acid an ubiquinol. Then 2 ubiquinol interacts with oxygen and 4 hydrogen ion through a cytochrome bd-II terminal oxidase resulting in a 4 hydrogen ion transferred into the periplasmic space, 2 water returned into the cytoplasm and 2 ubiquinone, which stay in the inner membrane. The ubiquinone interacts with succinic acid through a succinate:quinone oxidoreductase resulting in a fumaric acid an ubiquinol. The 2 ubiquinol interact with oxygen and 8 hydrogen ion through a cytochrome bo terminal oxidase resulting in a 8 hydrogen ion transferred into the periplasmic space, 2 water returned into the cytoplasm and 2 ubiquinone, which stays in the inner membrane. The ubiquinone then interacts with 5 hydrogen ion through a NADH dependent ubiquinone oxidoreductase I resulting in NAD, hydrogen ion released into the periplasmic space and an ubiquinol. The ubiquinol is then processed reacting with oxygen, and 4 hydrogen through a ion cytochrome bd-I terminal oxidase resulting in 4 hydrogen ions released into the periplasmic space, 2 water molecules into the cytoplasm and 2 ubiquinones. The ubiquinone then interacts with 5 hydrogen ion through a NADH dependent ubiquinone oxidoreductase I resulting in NAD, hydrogen ion released into the periplasmic space and an ubiquinol. The 2 ubiquinol interact with oxygen and 8 hydrogen ion through a cytochrome bo terminal oxidase resulting in a 8 hydrogen ion transferred into the periplasmic space, 2 water returned into the cytoplasm and 2 ubiquinone, which stays in the inner membrane.